Transport reactions in Homo sapiens (part 21 of 22)
Subsystem of blankName (saracardoso/Metabolic_Models), a genome-scale metabolic model of Homo sapiens. It holds 4034 reactions and 586 genes.

3793. Transport of 14, 15-DIHETE, Active Transport
   14,15-DiHETE [cytosol] + ATP [cytosol] + H2O [cytosol] → ADP [cytosol] + H+ [cytosol] + Pi [cytosol] + 14,15-DiHETE [extracellular]
   Evidence: PMID 24653705, 9831619, 5555776, 23104810 Closed in the default model.

3794. Transport of 14, 15-DIHETE, Diffusion
   14,15-DiHETE [extracellular] → 14,15-DiHETE [cytosol]
   Evidence: PMID 17494091, 17164132, 8593700

3795. Malonate Transport, Antiport with Chloride
   chloride [extracellular] + malonate [cytosol] → chloride [cytosol] + malonate [extracellular]
   Evidence: PMID 3627105 Closed in the default model.

3796. Secretion of P-Cresol Sulfate
   P-Cresol Sulfate [cytosol] → P-Cresol Sulfate [extracellular]
   Evidence: PMID 21343587

3797. Uptake of P-Cresol Sulfate
   P-Cresol Sulfate [extracellular] → P-Cresol Sulfate [cytosol]
   Evidence: PMID 21343587 Closed in the default model.

3798. 3-Hydroxycinnamic Acid Uptake
   3-Hydroxycinnamic Acid [extracellular] → 3-Hydroxycinnamic Acid [cytosol]
   Evidence: PMID 12904817 Closed in the default model.

3799. 3-Hydroxycinanmic Acid Secretion
   3-Hydroxycinnamic Acid [cytosol] → 3-Hydroxycinnamic Acid [extracellular]
   Evidence: PMID 12904817 Closed in the default model.

3800. 3-Hydroxyphenylpropionic Acid Uptake
   3-Hydroxyphenylpropionic Acid (3-Hppa) [extracellular] → 3-Hydroxyphenylpropionic Acid (3-Hppa) [cytosol]
   Evidence: PMID 12904817, 12663291 Closed in the default model.

3801. 3-Hydroxyphenylpropionic Acid Secretion
   3-Hydroxyphenylpropionic Acid (3-Hppa) [cytosol] → 3-Hydroxyphenylpropionic Acid (3-Hppa) [extracellular]
   Evidence: PMID 12904817, 12663291 Closed in the default model.

3802. Transport of L-Normetanephrine
   normetanephrine [extracellular] → normetanephrine [cytosol]
   Evidence: PMID 24870542 Closed in the default model.

3803. L-Normetanephrine Seceretion via Secretory Vesicle (ATP Driven)
   2 ATP [cytosol] + 2 H2O [cytosol] + 3 normetanephrine [cytosol] → 2 ADP [cytosol] + 2 H+ [cytosol] + 2 Pi [cytosol] + 3 normetanephrine [extracellular]
   Evidence: PMID 21749716
   MetaNetX MNXR102002

3804. N-Acetylneuraminate Proton Symport, EC 3.1.4.12
   H+ [extracellular] + N-acetylneuraminate [extracellular] → H+ [cytosol] + N-acetylneuraminate [cytosol]
   Evidence: PMID 21749716
   Rhea 28989, 28987; MetaNetX MNXR95291 Closed in the default model.

3805. N-Acetylneuraminate Export
   N-acetylneuraminate [cytosol] → N-acetylneuraminate [extracellular]
   Evidence: PMID 25901891
   Rhea 28992, 28991

3806. Transport of 1-Phosphatidyl-1D-Myo-Inositol
   PI pool [cytosol] → PI pool [extracellular]
   Evidence: PMID 8145081 Closed in the default model.

3807. Transport of 1-Phosphatidyl-1D-Myo-Inositol, Vescicular, EC 3.6.3.44, 3.6.3.1
   PI pool [extracellular] → PI pool [cytosol]
   Evidence: PMID 10856719

3808. Transport of 1-Palmitoylglycerophosphoinositol
   1-Palmitoylglycerophosphoinositol [cytosol] → 1-Palmitoylglycerophosphoinositol [extracellular]
   Evidence: PMID 8145081 Closed in the default model.

3809. Transport of 1-Palmitoylglycerophosphoinositol, Vescicular
   1-Palmitoylglycerophosphoinositol [extracellular] → 1-Palmitoylglycerophosphoinositol [cytosol]
   Evidence: PMID 10856719 Closed in the default model.

3810. Transport of 1-Arachidonoylglycerophosphoinositol
   1-Arachidonoylglycerophosphoinositol [cytosol] → 1-Arachidonoylglycerophosphoinositol [extracellular]
   Evidence: PMID 8145081 Closed in the default model.

3811. Transport of 1-Arachidonoylglycerophosphoinositol, Vescicular
   1-Arachidonoylglycerophosphoinositol [extracellular] → 1-Arachidonoylglycerophosphoinositol [cytosol]
   Evidence: PMID 10856719 Closed in the default model.

3812. Transport of 1-Stearoylglycerophosphoinositol
   1-Stearoylglycerophosphoinositol [cytosol] → 1-Stearoylglycerophosphoinositol [extracellular]
   Evidence: PMID 8145081 Closed in the default model.

3813. Transport of 1-Stearoylglycerophosphoinositol, Vescicular
   1-Stearoylglycerophosphoinositol [extracellular] → 1-Stearoylglycerophosphoinositol [cytosol]
   Evidence: PMID 10856719 Closed in the default model.

3814. Transport of 1-Docosahexenoylglycerophosphocholine (Delta 4, 7, 10, 13, 16, 19), Sn1-Lpc (22:6), EC 3.6.3.44, 3.6.3.1
   ATP [cytosol] + H2O [cytosol] + 1-Docosahexenoylglycerophosphocholine (Delta 4, 7, 10, 13, 16, 19), Sn1-Lpc (22:6) [cytosol] → ADP [cytosol] + H+ [cytosol] + Pi [cytosol] + 1-Docosahexenoylglycerophosphocholine (Delta 4, 7, 10, 13, 16, 19), Sn1-Lpc (22:6) [extracellular]
   Genes: ABCB4 or ATP8B1 or ATP8B2 or ABCA1 or ATP10A
   Evidence: PMID 9070263, 11355874, 25947375 Closed in the default model.

3815. Transport of 1-Docosahexenoylglycerophosphocholine (Delta 4, 7, 10, 13, 16, 19), Sn1-Lpc (22:6), Vescicular, EC 3.6.3.44, 3.6.3.1
   1-Docosahexenoylglycerophosphocholine (Delta 4, 7, 10, 13, 16, 19), Sn1-Lpc (22:6) [extracellular] → 1-Docosahexenoylglycerophosphocholine (Delta 4, 7, 10, 13, 16, 19), Sn1-Lpc (22:6) [cytosol]
   Evidence: PMID 10856719 Closed in the default model.

3816. Transport of 2-Linoleoylglycerophosphocholine, EC 3.6.3.44, 3.6.3.1
   ATP [cytosol] + H2O [cytosol] + 2-Linoleoylglycerophosphocholine [cytosol] → ADP [cytosol] + H+ [cytosol] + Pi [cytosol] + 2-Linoleoylglycerophosphocholine [extracellular]
   Genes: ABCB4 or ATP8B1 or ATP8B2 or ABCA1 or ATP10A
   Evidence: PMID 9070263, 11355874, 25947375 Closed in the default model.

3817. Transport of 2-Linoleoylglycerophosphocholine, Vescicular
   2-Linoleoylglycerophosphocholine [extracellular] → 2-Linoleoylglycerophosphocholine [cytosol]
   Evidence: PMID 10856719 Closed in the default model.

3818. Transport of 2-Oleoylglycerophosphocholine, EC 3.6.3.44, 3.6.3.1
   ATP [cytosol] + H2O [cytosol] + 2-Oleoylglycerophosphocholine [cytosol] → ADP [cytosol] + H+ [cytosol] + Pi [cytosol] + 2-Oleoylglycerophosphocholine [extracellular]
   Genes: ABCB4 or ATP8B1 or ATP8B2 or ABCA1 or ATP10A
   Evidence: PMID 9070263, 11355874, 25947375 Closed in the default model.

3819. Transport of 2-Oleoylglycerophosphocholine, Vescicular
   2-Oleoylglycerophosphocholine [extracellular] → 2-Oleoylglycerophosphocholine [cytosol]
   Evidence: PMID 10856719 Closed in the default model.

3820. Transport of 2-Stearoylglycerophosphocholine, EC 3.6.3.44, 3.6.3.1
   ATP [cytosol] + H2O [cytosol] + 2-Stearoylglycerophosphocholine [cytosol] → ADP [cytosol] + H+ [cytosol] + Pi [cytosol] + 2-Stearoylglycerophosphocholine [extracellular]
   Genes: ABCB4 or ATP8B1 or ATP8B2 or ABCA1 or ATP10A
   Evidence: PMID 9070263, 11355874, 25947375 Closed in the default model.

3821. Transport of 2-Stearoylglycerophosphocholine, Vescicular
   2-Stearoylglycerophosphocholine [extracellular] → 2-Stearoylglycerophosphocholine [cytosol]
   Evidence: PMID 10856719 Closed in the default model.

3822. Transport of 1-Arachidonoyl-Glycero-3-Phosphocholine, EC 3.6.3.44, 3.6.3.1
   ATP [cytosol] + H2O [cytosol] + 1-Arachidonoyl-Glycero-3-Phosphocholine [cytosol] → ADP [cytosol] + H+ [cytosol] + Pi [cytosol] + 1-Arachidonoyl-Glycero-3-Phosphocholine [extracellular]
   Genes: ABCB4 or ATP8B1 or ATP8B2 or ABCA1 or ATP10A
   Evidence: PMID 9070263, 11355874, 25947375 Closed in the default model.

3823. Transport of 1-Arachidonoyl-Glycero-3-Phosphocholine, Vescicular
   1-Arachidonoyl-Glycero-3-Phosphocholine [extracellular] → 1-Arachidonoyl-Glycero-3-Phosphocholine [cytosol]
   Evidence: PMID 10856719 Closed in the default model.

3824. Transport of 1-Docosahexaenoylglycerophosphocholine, EC 3.6.3.44, 3.6.3.1
   ATP [cytosol] + H2O [cytosol] + 1-Docosahexaenoylglycerophosphocholine [cytosol] → ADP [cytosol] + H+ [cytosol] + Pi [cytosol] + 1-Docosahexaenoylglycerophosphocholine [extracellular]
   Genes: ABCB4 or ATP8B1 or ATP8B2 or ABCA1 or ATP10A
   Evidence: PMID 9070263, 11355874, 25947375 Closed in the default model.

3825. Transport of 1-Docosahexaenoylglycerophosphocholine, Vescicular
   1-Docosahexaenoylglycerophosphocholine [extracellular] → 1-Docosahexaenoylglycerophosphocholine [cytosol]
   Evidence: PMID 10856719 Closed in the default model.

3826. Transport of 1-Eicosadienoylglycerophosphocholine (Delta 11, 14), EC 3.6.3.44, 3.6.3.1
   ATP [cytosol] + H2O [cytosol] + 1-Eicosadienoylglycerophosphocholine (Delta 11,14) [cytosol] → ADP [cytosol] + H+ [cytosol] + Pi [cytosol] + 1-Eicosadienoylglycerophosphocholine (Delta 11,14) [extracellular]
   Genes: ABCB4 or ATP8B1 or ATP8B2 or ABCA1 or ATP10A
   Evidence: PMID 9070263, 11355874, 25947375 Closed in the default model.

3827. Transport of 1-Eicosadienoylglycerophosphocholine (Delta 11, 14), Vescicular
   1-Eicosadienoylglycerophosphocholine (Delta 11,14) [extracellular] → 1-Eicosadienoylglycerophosphocholine (Delta 11,14) [cytosol]
   Evidence: PMID 10856719 Closed in the default model.

3828. Transport of 1-Eicosatrienoylglycerophosphocholine (Delta 11, 14, 17), EC 3.6.3.44, 3.6.3.1
   ATP [cytosol] + H2O [cytosol] + 1-Eicosatrienoylglycerophosphocholine (Delta 11, 14, 17) [cytosol] → ADP [cytosol] + H+ [cytosol] + Pi [cytosol] + 1-Eicosatrienoylglycerophosphocholine (Delta 11, 14, 17) [extracellular]
   Genes: ABCB4 or ATP8B1 or ATP8B2 or ABCA1 or ATP10A
   Evidence: PMID 9070263, 11355874, 25947375 Closed in the default model.

3829. Transport of 1-Eicosatrienoylglycerophosphocholine (Delta 11, 14, 17), Vescicular
   1-Eicosatrienoylglycerophosphocholine (Delta 11, 14, 17) [extracellular] → 1-Eicosatrienoylglycerophosphocholine (Delta 11, 14, 17) [cytosol]
   Evidence: PMID 10856719 Closed in the default model.

3830. Transport of 1-Heptadecanoylglycerophosphocholine, EC 3.6.3.44, 3.6.3.1
   ATP [cytosol] + H2O [cytosol] + 1-Heptadecanoylglycerophosphocholine [cytosol] → ADP [cytosol] + H+ [cytosol] + Pi [cytosol] + 1-Heptadecanoylglycerophosphocholine [extracellular]
   Genes: ABCB4 or ATP8B1 or ATP8B2 or ABCA1 or ATP10A
   Evidence: PMID 9070263, 11355874, 25947375 Closed in the default model.

3831. Transport of 1-Heptadecanoylglycerophosphocholine, Vescicular
   1-Heptadecanoylglycerophosphocholine [extracellular] → 1-Heptadecanoylglycerophosphocholine [cytosol]
   Evidence: PMID 10856719 Closed in the default model.

3832. Transport of 1-Linoleoylglycerophosphocholine (Delta 9, 12), EC 3.6.3.44, 3.6.3.1
   ATP [cytosol] + H2O [cytosol] + 1-Linoleoylglycerophosphocholine (Delta 9,12) [cytosol] → ADP [cytosol] + H+ [cytosol] + Pi [cytosol] + 1-Linoleoylglycerophosphocholine (Delta 9,12) [extracellular]
   Genes: ABCB4 or ATP8B1 or ATP8B2 or ABCA1 or ATP10A
   Evidence: PMID 9070263, 11355874, 25947375 Closed in the default model.

3833. Transport of 1-Linoleoylglycerophosphocholine (Delta 9, 12), Vescicular, EC 3.6.3.44, 3.6.3.1
   1-Linoleoylglycerophosphocholine (Delta 9,12) [extracellular] → 1-Linoleoylglycerophosphocholine (Delta 9,12) [cytosol]
   Evidence: PMID 10856719 Closed in the default model.

3834. Transport of 1-Myristoylglycerophosphocholine, EC 3.6.3.44, 3.6.3.1
   ATP [cytosol] + H2O [cytosol] + 1-Myristoylglycerophosphocholine [cytosol] → ADP [cytosol] + H+ [cytosol] + Pi [cytosol] + 1-Myristoylglycerophosphocholine [extracellular]
   Genes: ABCB4 or ATP8B1 or ATP8B2 or ABCA1 or ATP10A
   Evidence: PMID 9070263, 11355874, 25947375 Closed in the default model.

3835. Transport of 1-Myristoylglycerophosphocholine, Vescicular
   1-Myristoylglycerophosphocholine [extracellular] → 1-Myristoylglycerophosphocholine [cytosol]
   Evidence: PMID 10856719 Closed in the default model.

3836. Transport of 1-Pentadecanoylglycerophosphocholine, Sn1-Lpc (15:0), EC 3.6.3.44, 3.6.3.1
   ATP [cytosol] + H2O [cytosol] + 1-Pentadecanoylglycerophosphocholine, Sn1-Lpc (15:0) [cytosol] → ADP [cytosol] + H+ [cytosol] + Pi [cytosol] + 1-Pentadecanoylglycerophosphocholine, Sn1-Lpc (15:0) [extracellular]
   Genes: ABCB4 or ATP8B1 or ATP8B2 or ABCA1 or ATP10A
   Evidence: PMID 9070263, 11355874, 25947375 Closed in the default model.

3837. Transport of 1-Pentadecanoylglycerophosphocholine, Sn1-Lpc (15:0), Vescicular
   1-Pentadecanoylglycerophosphocholine, Sn1-Lpc (15:0) [extracellular] → 1-Pentadecanoylglycerophosphocholine, Sn1-Lpc (15:0) [cytosol]
   Evidence: PMID 10856719 Closed in the default model.

3838. Transport of 1-Octadeca-Trienoylglycerophosphocholine, Sn1-Lpc (18:3, Delta 9, 12, 15), EC 3.6.3.44, 3.6.3.1
   ATP [cytosol] + H2O [cytosol] + 1-Octadeca-Trienoylglycerophosphocholine, Sn1-Lpc (18:3, Delta 9, 12, 15) [cytosol] → ADP [cytosol] + H+ [cytosol] + Pi [cytosol] + 1-Octadeca-Trienoylglycerophosphocholine, Sn1-Lpc (18:3, Delta 9, 12, 15) [extracellular]
   Genes: ABCB4 or ATP8B1 or ATP8B2 or ABCA1 or ATP10A
   Evidence: PMID 9070263, 11355874, 25947375 Closed in the default model.

3839. Transport of 1-Octadeca-Trienoylglycerophosphocholine, Sn1-Lpc (18:3, Delta 9, 12, 15), Vescicular
   1-Octadeca-Trienoylglycerophosphocholine, Sn1-Lpc (18:3, Delta 9, 12, 15) [extracellular] → 1-Octadeca-Trienoylglycerophosphocholine, Sn1-Lpc (18:3, Delta 9, 12, 15) [cytosol]
   Evidence: PMID 10856719 Closed in the default model.

3840. Transport of 1-Octadeca-Trienoylglycerophosphocholine, Sn1-Lpc (18:3, Delta 6, 9, 12), EC 3.6.3.44, 3.6.3.1
   ATP [cytosol] + H2O [cytosol] + 1-Octadeca-Trienoylglycerophosphocholine, Sn1-Lpc (18:3, Delta 6, 9, 12) [cytosol] → ADP [cytosol] + H+ [cytosol] + Pi [cytosol] + 1-Octadeca-Trienoylglycerophosphocholine, Sn1-Lpc (18:3, Delta 6, 9, 12) [extracellular]
   Genes: ABCB4 or ATP8B1 or ATP8B2 or ABCA1 or ATP10A
   Evidence: PMID 9070263, 11355874, 25947375 Closed in the default model.

3841. Transport of 1-Octadeca-Trienoylglycerophosphocholine, Sn1-Lpc (18:3, Delta 6, 9, 12), Vescicular
   1-Octadeca-Trienoylglycerophosphocholine, Sn1-Lpc (18:3, Delta 6, 9, 12) [extracellular] → 1-Octadeca-Trienoylglycerophosphocholine, Sn1-Lpc (18:3, Delta 6, 9, 12) [cytosol]
   Evidence: PMID 10856719 Closed in the default model.

3842. Transport of 1-NoNADecanoylglycerophosphocholine, Sn1-Lpc (19:0), EC 3.6.3.44, 3.6.3.1
   ATP [cytosol] + H2O [cytosol] + 1-Nonadecanoylglycerophosphocholine, Sn1-Lpc (19:0) [cytosol] → ADP [cytosol] + H+ [cytosol] + Pi [cytosol] + 1-Nonadecanoylglycerophosphocholine, Sn1-Lpc (19:0) [extracellular]
   Genes: ABCB4 or ATP8B1 or ATP8B2 or ABCA1 or ATP10A
   Evidence: PMID 9070263, 11355874, 25947375 Closed in the default model.

3843. Transport of 1-NoNADecanoylglycerophosphocholine, Sn1-Lpc (19:0), Vescicular, EC 3.6.3.44, 3.6.3.1
   1-Nonadecanoylglycerophosphocholine, Sn1-Lpc (19:0) [extracellular] → 1-Nonadecanoylglycerophosphocholine, Sn1-Lpc (19:0) [cytosol]
   Evidence: PMID 10856719 Closed in the default model.

3844. Transport of 1-Eicosenoylglycerophosphocholine (Delta 11) , Sn1-Lpc (20:1), EC 3.6.3.44, 3.6.3.1
   ATP [cytosol] + H2O [cytosol] + 1-Eicosenoylglycerophosphocholine (Delta 11) ,Sn1-Lpc (20:1) [cytosol] → ADP [cytosol] + H+ [cytosol] + Pi [cytosol] + 1-Eicosenoylglycerophosphocholine (Delta 11) ,Sn1-Lpc (20:1) [extracellular]
   Genes: ABCB4 or ATP8B1 or ATP8B2 or ABCA1 or ATP10A
   Evidence: PMID 9070263, 11355874, 25947375 Closed in the default model.

3845. Transport of 1-Eicosenoylglycerophosphocholine (Delta 11) , Sn1-Lpc (20:1), Vescicular, EC 3.6.3.44, 3.6.3.1
   1-Eicosenoylglycerophosphocholine (Delta 11) ,Sn1-Lpc (20:1) [extracellular] → 1-Eicosenoylglycerophosphocholine (Delta 11) ,Sn1-Lpc (20:1) [cytosol]
   Evidence: PMID 10856719 Closed in the default model.

3846. Transport of 1-Dihomo-Linolenoylglycerophosphocholine (20:3, Delta 8, 11, 14), Lysopc A C20:3, EC 3.6.3.44, 3.6.3.1
   ATP [cytosol] + H2O [cytosol] + 1-Dihomo-Linolenoylglycerophosphocholine (20:3, Delta 8, 11, 14), Lysopc A C20:3 [cytosol] → ADP [cytosol] + H+ [cytosol] + Pi [cytosol] + 1-Dihomo-Linolenoylglycerophosphocholine (20:3, Delta 8, 11, 14), Lysopc A C20:3 [extracellular]
   Genes: ABCB4 or ATP8B1 or ATP8B2 or ABCA1 or ATP10A
   Evidence: PMID 9070263, 11355874, 25947375 Closed in the default model.

3847. Transport of 1-Dihomo-Linolenoylglycerophosphocholine (20:3, Delta 8, 11, 14), Lysopc A C20:3, Vescicular, EC 3.6.3.44, 3.6.3.1
   1-Dihomo-Linolenoylglycerophosphocholine (20:3, Delta 8, 11, 14), Lysopc A C20:3 [extracellular] → 1-Dihomo-Linolenoylglycerophosphocholine (20:3, Delta 8, 11, 14), Lysopc A C20:3 [cytosol]
   Evidence: PMID 10856719 Closed in the default model.

3848. Transport of 1-Eicosatetraenoylglycerophosphocholine (Delta 8, 11, 14, 17), Sn1-Lpc (20:4), EC 3.6.3.44, 3.6.3.1
   ATP [cytosol] + H2O [cytosol] + 1-Eicosatetraenoylglycerophosphocholine (Delta 8, 11, 14, 17), Sn1-Lpc (20:4) [cytosol] → ADP [cytosol] + H+ [cytosol] + Pi [cytosol] + 1-Eicosatetraenoylglycerophosphocholine (Delta 8, 11, 14, 17), Sn1-Lpc (20:4) [extracellular]
   Genes: ABCB4 or ATP8B1 or ATP8B2 or ABCA1 or ATP10A
   Evidence: PMID 9070263, 11355874, 25947375 Closed in the default model.

3849. Transport of 1-Eicosatetraenoylglycerophosphocholine (Delta 8, 11, 14, 17), Sn1-Lpc (20:4), Vescicular, EC 3.6.3.44, 3.6.3.1
   1-Eicosatetraenoylglycerophosphocholine (Delta 8, 11, 14, 17), Sn1-Lpc (20:4) [extracellular] → 1-Eicosatetraenoylglycerophosphocholine (Delta 8, 11, 14, 17), Sn1-Lpc (20:4) [cytosol]
   Evidence: PMID 10856719 Closed in the default model.

3850. Transport of 1-Eicosapentenoylglycerophosphocholine (Delta 5, 8, 11, 14, 17), Sn1-Lpc (20:5), EC 3.6.3.44, 3.6.3.1
   ATP [cytosol] + H2O [cytosol] + 1-Eicosapentenoylglycerophosphocholine (Delta 5, 8, 11, 14, 17), Sn1-Lpc (20:5) [cytosol] → ADP [cytosol] + H+ [cytosol] + Pi [cytosol] + 1-Eicosapentenoylglycerophosphocholine (Delta 5, 8, 11, 14, 17), Sn1-Lpc (20:5) [extracellular]
   Genes: ABCB4 or ATP8B1 or ATP8B2 or ABCA1 or ATP10A
   Evidence: PMID 9070263, 11355874, 25947375 Closed in the default model.

3851. Transport of 1-Eicosapentenoylglycerophosphocholine (Delta 5, 8, 11, 14, 17), Sn1-Lpc (20:5), Vescicular, EC 3.6.3.44, 3.6.3.1
   1-Eicosapentenoylglycerophosphocholine (Delta 5, 8, 11, 14, 17), Sn1-Lpc (20:5) [extracellular] → 1-Eicosapentenoylglycerophosphocholine (Delta 5, 8, 11, 14, 17), Sn1-Lpc (20:5) [cytosol]
   Evidence: PMID 10856719 Closed in the default model.

3852. Transport of 1-Docosatetraenoylglycerophosphocholine (Delta 7, 10, 13, 16), Sn1-Lpc (22:4), EC 3.6.3.44, 3.6.3.1
   ATP [cytosol] + H2O [cytosol] + 1-Docosatetraenoylglycerophosphocholine (Delta 7, 10, 13, 16), Sn1-Lpc (22:4) [cytosol] → ADP [cytosol] + H+ [cytosol] + Pi [cytosol] + 1-Docosatetraenoylglycerophosphocholine (Delta 7, 10, 13, 16), Sn1-Lpc (22:4) [extracellular]
   Genes: ABCB4 or ATP8B1 or ATP8B2 or ABCA1 or ATP10A
   Evidence: PMID 9070263, 11355874, 25947375 Closed in the default model.

3853. Transport of 1-Docosatetraenoylglycerophosphocholine (Delta 7, 10, 13, 16), Sn1-Lpc (22:4), Vescicular, EC 3.6.3.44, 3.6.3.1
   1-Docosatetraenoylglycerophosphocholine (Delta 7, 10, 13, 16), Sn1-Lpc (22:4) [extracellular] → 1-Docosatetraenoylglycerophosphocholine (Delta 7, 10, 13, 16), Sn1-Lpc (22:4) [cytosol]
   Evidence: PMID 10856719 Closed in the default model.

3854. Transport of 1-Docosapentenoylglycerophosphocholine (Delta 7, 10, 13, 16, 19), Sn1-Lpc (22:5)-W3, EC 3.6.3.44, 3.6.3.1
   ATP [cytosol] + H2O [cytosol] + 1-Docosapentenoylglycerophosphocholine (Delta 7, 10, 13, 16, 19), Sn1-Lpc (22:5)-W3 [cytosol] → ADP [cytosol] + H+ [cytosol] + Pi [cytosol] + 1-Docosapentenoylglycerophosphocholine (Delta 7, 10, 13, 16, 19), Sn1-Lpc (22:5)-W3 [extracellular]
   Genes: ABCB4 or ATP8B1 or ATP8B2 or ABCA1 or ATP10A
   Evidence: PMID 9070263, 11355874, 25947375 Closed in the default model.

3855. Transport of 1-Docosapentenoylglycerophosphocholine (Delta 7, 10, 13, 16, 19), Sn1-Lpc (22:5)-W3, Vescicular, EC 3.6.3.44, 3.6.3.1
   1-Docosapentenoylglycerophosphocholine (Delta 7, 10, 13, 16, 19), Sn1-Lpc (22:5)-W3 [extracellular] → 1-Docosapentenoylglycerophosphocholine (Delta 7, 10, 13, 16, 19), Sn1-Lpc (22:5)-W3 [cytosol]
   Evidence: PMID 10856719 Closed in the default model.

3856. Transport of 1-Docosapentenoylglycerophosphocholine (Delta 4, 7, 10, 13, 16), Sn1-Lpc (22:5)-W6, EC 3.6.3.44, 3.6.3.1
   ATP [cytosol] + H2O [cytosol] + 1-Docosapentenoylglycerophosphocholine (Delta 4, 7, 10, 13, 16), Sn1-Lpc (22:5)-W6 [cytosol] → ADP [cytosol] + H+ [cytosol] + Pi [cytosol] + 1-Docosapentenoylglycerophosphocholine (Delta 4, 7, 10, 13, 16), Sn1-Lpc (22:5)-W6 [extracellular]
   Genes: ABCB4 or ATP8B1 or ATP8B2 or ABCA1 or ATP10A
   Evidence: PMID 9070263, 11355874, 25947375 Closed in the default model.

3857. Transport of 1-Docosapentenoylglycerophosphocholine (Delta 4, 7, 10, 13, 16), Sn1-Lpc (22:5)-W6, Vescicular, EC 3.6.3.44, 3.6.3.1
   1-Docosapentenoylglycerophosphocholine (Delta 4, 7, 10, 13, 16), Sn1-Lpc (22:5)-W6 [extracellular] → 1-Docosapentenoylglycerophosphocholine (Delta 4, 7, 10, 13, 16), Sn1-Lpc (22:5)-W6 [cytosol]
   Evidence: PMID 10856719 Closed in the default model.

3858. Transport of 1-Lignocericylglycerophosphocholine (24:0), Lysopc A C24, EC 3.6.3.44, 3.6.3.1
   ATP [cytosol] + H2O [cytosol] + 1-Lignocericylglycerophosphocholine (24:0), Lysopc A C24 [cytosol] → ADP [cytosol] + H+ [cytosol] + Pi [cytosol] + 1-Lignocericylglycerophosphocholine (24:0), Lysopc A C24 [extracellular]
   Genes: ABCB4 or ATP8B1 or ATP8B2 or ABCA1 or ATP10A
   Evidence: PMID 9070263, 11355874, 25947375 Closed in the default model.

3859. Transport of 1-Lignocericylglycerophosphocholine (24:0), Lysopc A C24, Vescicular, EC 3.6.3.44, 3.6.3.1
   1-Lignocericylglycerophosphocholine (24:0), Lysopc A C24 [extracellular] → 1-Lignocericylglycerophosphocholine (24:0), Lysopc A C24 [cytosol]
   Evidence: PMID 10856719 Closed in the default model.

3860. Transport of 1-Oleoylglycerophosphocholine (Delta 9), EC 3.6.3.44, 3.6.3.1
   ATP [cytosol] + H2O [cytosol] + 1-Oleoylglycerophosphocholine (Delta 9) [cytosol] → ADP [cytosol] + H+ [cytosol] + Pi [cytosol] + 1-Oleoylglycerophosphocholine (Delta 9) [extracellular]
   Genes: ABCB4 or ATP8B1 or ATP8B2 or ABCA1 or ATP10A
   Evidence: PMID 9070263, 11355874, 25947375 Closed in the default model.

3861. Transport of 1-Oleoylglycerophosphocholine (Delta 9), Vescicular, EC 3.6.3.44, 3.6.3.1
   1-Oleoylglycerophosphocholine (Delta 9) [extracellular] → 1-Oleoylglycerophosphocholine (Delta 9) [cytosol]
   Evidence: PMID 10856719 Closed in the default model.

3862. Transport of 1-Palmitoleoylglycerophosphocholine (Delta 9), EC 3.6.3.44, 3.6.3.1
   ATP [cytosol] + H2O [cytosol] + 1-Palmitoleoylglycerophosphocholine (Delta 9) [cytosol] → ADP [cytosol] + H+ [cytosol] + Pi [cytosol] + 1-Palmitoleoylglycerophosphocholine (Delta 9) [extracellular]
   Genes: ABCB4 or ATP8B1 or ATP8B2 or ABCA1 or ATP10A
   Evidence: PMID 9070263, 11355874, 25947375 Closed in the default model.

3863. Transport of 1-Palmitoleoylglycerophosphocholine (Delta 9), Vescicular, EC 3.6.3.44, 3.6.3.1
   1-Palmitoleoylglycerophosphocholine (Delta 9) [extracellular] → 1-Palmitoleoylglycerophosphocholine (Delta 9) [cytosol]
   Evidence: PMID 10856719 Closed in the default model.

3864. Transport of 1-Stearoylglycerophosphocholine, EC 3.6.3.44, 3.6.3.1
   ATP [cytosol] + H2O [cytosol] + 1-Stearoylglycerophosphocholine [cytosol] → ADP [cytosol] + H+ [cytosol] + Pi [cytosol] + 1-Stearoylglycerophosphocholine [extracellular]
   Genes: ABCB4 or ATP8B1 or ATP8B2 or ABCA1 or ATP10A
   Evidence: PMID 9070263, 11355874, 25947375 Closed in the default model.

3865. Transport of 1-Stearoylglycerophosphocholine, Vescicular, EC 3.6.3.44, 3.6.3.1
   1-Stearoylglycerophosphocholine [extracellular] → 1-Stearoylglycerophosphocholine [cytosol]
   Evidence: PMID 10856719 Closed in the default model.

3866. Transport of 1-Didecanoylglycerophosphoethanolamine (C12:0 Pe), EC 3.6.3.1
   ATP [cytosol] + H2O [cytosol] + 1-Didecanoylglycerophosphoethanolamine (C12:0 Pe) [cytosol] → ADP [cytosol] + H+ [cytosol] + Pi [cytosol] + 1-Didecanoylglycerophosphoethanolamine (C12:0 Pe) [extracellular]
   Genes: ATP11A or ATP11C
   Evidence: PMID 25947375

3867. Transport of 1-Didecanoylglycerophosphoethanolamine (C12:0 Pe), Vescicular, EC 3.6.3.44, 3.6.3.1
   1-Didecanoylglycerophosphoethanolamine (C12:0 Pe) [extracellular] → 1-Didecanoylglycerophosphoethanolamine (C12:0 Pe) [cytosol]
   Evidence: PMID 10856719

3868. Transport of 1-Tridecanoylglycerophosphoethanolamine (C13:0 Pe), EC 3.6.3.1
   ATP [cytosol] + H2O [cytosol] + 1-Tridecanoylglycerophosphoethanolamine (C13:0 Pe) [cytosol] → ADP [cytosol] + H+ [cytosol] + Pi [cytosol] + 1-Tridecanoylglycerophosphoethanolamine (C13:0 Pe) [extracellular]
   Genes: ATP11A or ATP11C
   Evidence: PMID 25947375

3869. Transport of 1-Tridecanoylglycerophosphoethanolamine (C13:0 Pe), Vescicular, EC 3.6.3.44, 3.6.3.1
   1-Tridecanoylglycerophosphoethanolamine (C13:0 Pe) [extracellular] → 1-Tridecanoylglycerophosphoethanolamine (C13:0 Pe) [cytosol]
   Evidence: PMID 10856719

3870. Transport of 1-Myristoylglycerophosphoethanolamine (C14:0 Pe), EC 3.6.3.1
   ATP [cytosol] + H2O [cytosol] + 1-Myristoylglycerophosphoethanolamine (C14:0 Pe) [cytosol] → ADP [cytosol] + H+ [cytosol] + Pi [cytosol] + 1-Myristoylglycerophosphoethanolamine (C14:0 Pe) [extracellular]
   Genes: ATP11A or ATP11C
   Evidence: PMID 25947375

3871. Transport of 1-Myristoylglycerophosphoethanolamine (C14:0 Pe), Vescicular, EC 3.6.3.44, 3.6.3.1
   1-Myristoylglycerophosphoethanolamine (C14:0 Pe) [extracellular] → 1-Myristoylglycerophosphoethanolamine (C14:0 Pe) [cytosol]
   Evidence: PMID 10856719

3872. Transport of 1-Pentadecanoylglycerophosphoethanolamine (C15:0 Pe), EC 3.6.3.1
   ATP [cytosol] + H2O [cytosol] + 1-Pentadecanoylglycerophosphoethanolamine (C15:0 Pe) [cytosol] → ADP [cytosol] + H+ [cytosol] + Pi [cytosol] + 1-Pentadecanoylglycerophosphoethanolamine (C15:0 Pe) [extracellular]
   Genes: ATP11A or ATP11C
   Evidence: PMID 25947375

3873. Transport of 1-Pentadecanoylglycerophosphoethanolamine (C15:0 Pe), Vescicular, EC 3.6.3.44, 3.6.3.1
   1-Pentadecanoylglycerophosphoethanolamine (C15:0 Pe) [extracellular] → 1-Pentadecanoylglycerophosphoethanolamine (C15:0 Pe) [cytosol]
   Evidence: PMID 10856719

3874. Transport of 1-Hexadecenoylglycerophosphoethanolamine (C16:1 Pe, Delta 9), EC 3.6.3.1
   ATP [cytosol] + H2O [cytosol] + 1-Hexadecenoylglycerophosphoethanolamine (C16:1 Pe, Delta 9) [cytosol] → ADP [cytosol] + H+ [cytosol] + Pi [cytosol] + 1-Hexadecenoylglycerophosphoethanolamine (C16:1 Pe, Delta 9) [extracellular]
   Genes: ATP11A or ATP11C
   Evidence: PMID 25947375

3875. Transport of 1-Hexadecenoylglycerophosphoethanolamine (C16:1 Pe, Delta 9), Vescicular, EC 3.6.3.44, 3.6.3.1
   1-Hexadecenoylglycerophosphoethanolamine (C16:1 Pe, Delta 9) [extracellular] → 1-Hexadecenoylglycerophosphoethanolamine (C16:1 Pe, Delta 9) [cytosol]
   Evidence: PMID 10856719

3876. Transport of 1-Heptadecanoylglycerophosphoethanolamine (C17:0 Pe), EC 3.6.3.1
   ATP [cytosol] + H2O [cytosol] + 1-Heptadecanoylglycerophosphoethanolamine (C17:0 Pe) [cytosol] → ADP [cytosol] + H+ [cytosol] + Pi [cytosol] + 1-Heptadecanoylglycerophosphoethanolamine (C17:0 Pe) [extracellular]
   Genes: ATP11A or ATP11C
   Evidence: PMID 25947375

3877. Transport of 1-Heptadecanoylglycerophosphoethanolamine (C17:0 Pe), Vescicular, EC 3.6.3.44, 3.6.3.1
   1-Heptadecanoylglycerophosphoethanolamine (C17:0 Pe) [extracellular] → 1-Heptadecanoylglycerophosphoethanolamine (C17:0 Pe) [cytosol]
   Evidence: PMID 10856719

3878. 1-Eicosatrienoylglycerophosphoethanolamine (Delta 11, 14, 17), Lpe (20:3), EC 3.6.3.1
   ATP [cytosol] + H2O [cytosol] + 1-Eicosatrienoylglycerophosphoethanolamine (Delta 11, 14, 17), Lpe (20:3) [cytosol] → ADP [cytosol] + H+ [cytosol] + Pi [cytosol] + 1-Eicosatrienoylglycerophosphoethanolamine (Delta 11, 14, 17), Lpe (20:3) [extracellular]
   Genes: ATP11A or ATP11C
   Evidence: PMID 25947375

3879. 1-Eicosatrienoylglycerophosphoethanolamine (Delta 11, 14, 17), Lpe (20:3), Vescicular, EC 3.6.3.44, 3.6.3.1
   1-Eicosatrienoylglycerophosphoethanolamine (Delta 11, 14, 17), Lpe (20:3) [extracellular] → 1-Eicosatrienoylglycerophosphoethanolamine (Delta 11, 14, 17), Lpe (20:3) [cytosol]
   Evidence: PMID 10856719

3880. Transport of 1-Docosahexenoylglyceroethanolamine (Delta 4, 7, 10, 13, 16, 19), Lpe (22:6), EC 3.6.3.1
   ATP [cytosol] + H2O [cytosol] + 1-Docosahexenoylglyceroethanolamine (Delta 4, 7, 10, 13, 16, 19), Lpe (22:6) [cytosol] → ADP [cytosol] + H+ [cytosol] + Pi [cytosol] + 1-Docosahexenoylglyceroethanolamine (Delta 4, 7, 10, 13, 16, 19), Lpe (22:6) [extracellular]
   Genes: ATP11A or ATP11C
   Evidence: PMID 25947375

3881. Transport of 1-Docosahexenoylglyceroethanolamine (Delta 4, 7, 10, 13, 16, 19), Lpe (22:6), Vescicular, EC 3.6.3.44, 3.6.3.1
   1-Docosahexenoylglyceroethanolamine (Delta 4, 7, 10, 13, 16, 19), Lpe (22:6) [extracellular] → 1-Docosahexenoylglyceroethanolamine (Delta 4, 7, 10, 13, 16, 19), Lpe (22:6) [cytosol]
   Evidence: PMID 10856719

3882. Transport of 2-Linoleoylglycerophosphoethanolamine, EC 3.6.3.1
   ATP [cytosol] + H2O [cytosol] + 2-Linoleoylglycerophosphoethanolamine [cytosol] → ADP [cytosol] + H+ [cytosol] + Pi [cytosol] + 2-Linoleoylglycerophosphoethanolamine [extracellular]
   Genes: ATP11A or ATP11C
   Evidence: PMID 25947375

3883. Transport of 2-Linoleoylglycerophosphoethanolamine, Vescicular, EC 3.6.3.44, 3.6.3.1
   2-Linoleoylglycerophosphoethanolamine [extracellular] → 2-Linoleoylglycerophosphoethanolamine [cytosol]
   Evidence: PMID 10856719

3884. Transport of 1-Arachidonoyl-Sn-Glycero-3-Phosphoethanolamine, EC 3.6.3.1
   ATP [cytosol] + H2O [cytosol] + 1-Arachidonoyl-Sn-Glycero-3-Phosphoethanolamine [cytosol] → ADP [cytosol] + H+ [cytosol] + Pi [cytosol] + 1-Arachidonoyl-Sn-Glycero-3-Phosphoethanolamine [extracellular]
   Genes: ATP11A or ATP11C
   Evidence: PMID 25947375

3885. Transport of 1-Arachidonoyl-Sn-Glycero-3-Phosphoethanolamine, Vescicular, EC 3.6.3.44, 3.6.3.1
   1-Arachidonoyl-Sn-Glycero-3-Phosphoethanolamine [extracellular] → 1-Arachidonoyl-Sn-Glycero-3-Phosphoethanolamine [cytosol]
   Evidence: PMID 10856719

3886. Transport of 1-Dihomo-Linolenoylglycerophosphoethanolamine (20:3, Delta 8, 11, 14), EC 3.6.3.1
   ATP [cytosol] + H2O [cytosol] + 1-Dihomo-Linolenoylglycerophosphoethanolamine (20:3, Delta 8, 11, 14) [cytosol] → ADP [cytosol] + H+ [cytosol] + Pi [cytosol] + 1-Dihomo-Linolenoylglycerophosphoethanolamine (20:3, Delta 8, 11, 14) [extracellular]
   Genes: ATP11A or ATP11C
   Evidence: PMID 25947375

3887. Transport of 1-Dihomo-Linolenoylglycerophosphoethanolamine (20:3, Delta 8, 11, 14), Vescicular, EC 3.6.3.44, 3.6.3.1
   1-Dihomo-Linolenoylglycerophosphoethanolamine (20:3, Delta 8, 11, 14) [extracellular] → 1-Dihomo-Linolenoylglycerophosphoethanolamine (20:3, Delta 8, 11, 14) [cytosol]
   Evidence: PMID 10856719

3888. Transport of 1-Linoleoylglycerophosphoethanolamine (Delta 9, 12), EC 3.6.3.1
   ATP [cytosol] + H2O [cytosol] + 1-Linoleoylglycerophosphoethanolamine (Delta 9,12) [cytosol] → ADP [cytosol] + H+ [cytosol] + Pi [cytosol] + 1-Linoleoylglycerophosphoethanolamine (Delta 9,12) [extracellular]
   Genes: ATP11A or ATP11C
   Evidence: PMID 25947375

3889. Transport of 1-Linoleoylglycerophosphoethanolamine (Delta 9, 12), Vescicular, EC 3.6.3.44, 3.6.3.1
   1-Linoleoylglycerophosphoethanolamine (Delta 9,12) [extracellular] → 1-Linoleoylglycerophosphoethanolamine (Delta 9,12) [cytosol]
   Evidence: PMID 10856719

3890. Transport of 1-Palmitoylglycerophosphoethanolamine, EC 3.6.3.1
   ATP [cytosol] + H2O [cytosol] + 1-Palmitoylglycerophosphoethanolamine [cytosol] → ADP [cytosol] + H+ [cytosol] + Pi [cytosol] + 1-Palmitoylglycerophosphoethanolamine [extracellular]
   Genes: ATP11A or ATP11C
   Evidence: PMID 25947375

3891. Transport of 1-Palmitoylglycerophosphoethanolamine, Vescicular, EC 3.6.3.1
   1-Palmitoylglycerophosphoethanolamine [extracellular] → 1-Palmitoylglycerophosphoethanolamine [cytosol]
   Evidence: PMID 10856719

3892. Transport of 1-Oleoylglycerophosphoethanolamine (Delta 9), EC 3.6.3.1
   ATP [cytosol] + H2O [cytosol] + 1-Oleoylglycerophosphoethanolamine (Delta 9) [cytosol] → ADP [cytosol] + H+ [cytosol] + Pi [cytosol] + 1-Oleoylglycerophosphoethanolamine (Delta 9) [extracellular]
   Genes: ATP11A or ATP11C
   Evidence: PMID 25947375

3893. Transport of 1-Oleoylglycerophosphoethanolamine (Delta 9), Vescicular, EC 3.6.3.1
   1-Oleoylglycerophosphoethanolamine (Delta 9) [extracellular] → 1-Oleoylglycerophosphoethanolamine (Delta 9) [cytosol]
   Evidence: PMID 10856719

3894. Transport of 1-Palmitoylglycerophosphocholine, EC 3.6.3.44, 3.6.3.1
   ATP [cytosol] + H2O [cytosol] + 1-Palmitoylglycerophosphocholine [cytosol] → ADP [cytosol] + H+ [cytosol] + Pi [cytosol] + 1-Palmitoylglycerophosphocholine [extracellular]
   Genes: ABCB4 or ATP8B1 or ATP8B2 or ABCA1 or ATP10A
   Evidence: PMID 9070263, 11355874, 25947375 Closed in the default model.

3895. Transport of 1-Palmitoylglycerophosphocholine, Vescicular, EC 3.6.3.44, 3.6.3.1
   1-Palmitoylglycerophosphocholine [extracellular] → 1-Palmitoylglycerophosphocholine [cytosol]
   Evidence: PMID 10856719 Closed in the default model.

3896. Transport of 1-Stearoylglycerophosphoethanolamine, EC 3.6.3.1
   ATP [cytosol] + H2O [cytosol] + 1-Stearoylglycerophosphoethanolamine [cytosol] → ADP [cytosol] + H+ [cytosol] + Pi [cytosol] + 1-Stearoylglycerophosphoethanolamine [extracellular]
   Genes: ATP11A or ATP11C
   Evidence: PMID 25947375

3897. Transport of 1-Stearoylglycerophosphoethanolamine, Vescicular, EC 3.6.3.1
   1-Stearoylglycerophosphoethanolamine [extracellular] → 1-Stearoylglycerophosphoethanolamine [cytosol]
   Evidence: PMID 10856719

3898. Transport of Sphingomyelin (D18:0/24:1)
   Sm (D18:0/24:1), Sphingomyelin [cytosol] → Sm (D18:0/24:1), Sphingomyelin [extracellular] Closed in the default model.

3899. Transport of Sphingomyelin (D18:0/24:1) Vescicular Transport, EC 3.6.3.1
   Sm (D18:0/24:1), Sphingomyelin [extracellular] → Sm (D18:0/24:1), Sphingomyelin [cytosol]
   Evidence: PMID 11581500, 10856719 Closed in the default model.

3900. Transport of Sphingomyelin (D18:0/24:1), Active Transport, EC 3.6.3.44
   ATP [cytosol] + H2O [cytosol] + Sm (D18:0/24:1), Sphingomyelin [cytosol] → ADP [cytosol] + H+ [cytosol] + Pi [cytosol] + Sm (D18:0/24:1), Sphingomyelin [extracellular]
   Genes: ABCB1 or ABCC1 Closed in the default model.

3901. Transport of Sphingomyelin (D18:1/14:0)
   Sm (D18:1/14:0), Sphingomyelin [cytosol] → Sm (D18:1/14:0), Sphingomyelin [extracellular] Closed in the default model.

3902. Transport of Sphingomyelin (D18:1/14:0), Vescicular Transport, EC 3.6.3.1
   Sm (D18:1/14:0), Sphingomyelin [extracellular] → Sm (D18:1/14:0), Sphingomyelin [cytosol]
   Evidence: PMID 11581500, 10856719 Closed in the default model.

3903. Transport of Sphingomyelin (D18:1/14:0), Active Transport, EC 3.6.3.44
   ATP [cytosol] + H2O [cytosol] + Sm (D18:1/14:0), Sphingomyelin [cytosol] → ADP [cytosol] + H+ [cytosol] + Pi [cytosol] + Sm (D18:1/14:0), Sphingomyelin [extracellular]
   Genes: ABCB1 or ABCC1 Closed in the default model.

3904. Transport of Sphingomyelin (D18:1/15:0)
   Sm (D18:1/15:0), Sphingomyelin [cytosol] → Sm (D18:1/15:0), Sphingomyelin [extracellular] Closed in the default model.

3905. Transport of Sphingomyelin (D18:1/15:0), Vescicular Transport, EC 3.6.3.1
   Sm (D18:1/15:0), Sphingomyelin [extracellular] → Sm (D18:1/15:0), Sphingomyelin [cytosol]
   Evidence: PMID 11581500, 10856719 Closed in the default model.

3906. Transport of Sphingomyelin (D18:1/15:0), Active Transport, EC 3.6.3.44
   ATP [cytosol] + H2O [cytosol] + Sm (D18:1/15:0), Sphingomyelin [cytosol] → ADP [cytosol] + H+ [cytosol] + Pi [cytosol] + Sm (D18:1/15:0), Sphingomyelin [extracellular]
   Genes: ABCB1 or ABCC1 Closed in the default model.

3907. Transport of Sphingomyelin (D18:1/16:0)
   Sm (D18:1/16:0), Sphingomyelin [cytosol] → Sm (D18:1/16:0), Sphingomyelin [extracellular] Closed in the default model.

3908. Transport of Sphingomyelin (D18:1/16:0), Vescicular Transport, EC 3.6.3.1
   Sm (D18:1/16:0), Sphingomyelin [extracellular] → Sm (D18:1/16:0), Sphingomyelin [cytosol]
   Evidence: PMID 11581500, 10856719 Closed in the default model.

3909. Transport of Sphingomyelin (D18:1/16:0), Active Transport, EC 3.6.3.44
   ATP [cytosol] + H2O [cytosol] + Sm (D18:1/16:0), Sphingomyelin [cytosol] → ADP [cytosol] + H+ [cytosol] + Pi [cytosol] + Sm (D18:1/16:0), Sphingomyelin [extracellular]
   Genes: ABCB1 or ABCC1 Closed in the default model.

3910. Transport of Sphingomyelin (D18:1/16:1)
   Sm (D18:1/16:1), Sphingomyelin [cytosol] → Sm (D18:1/16:1), Sphingomyelin [extracellular] Closed in the default model.

3911. Transport of Sphingomyelin (D18:1/16:1), Vescicular Transport, EC 3.6.3.1
   Sm (D18:1/16:1), Sphingomyelin [extracellular] → Sm (D18:1/16:1), Sphingomyelin [cytosol]
   Evidence: PMID 11581500, 10856719 Closed in the default model.

3912. Transport of Sphingomyelin (D18:1/16:1), Active Transport, EC 3.6.3.44
   ATP [cytosol] + H2O [cytosol] + Sm (D18:1/16:1), Sphingomyelin [cytosol] → ADP [cytosol] + H+ [cytosol] + Pi [cytosol] + Sm (D18:1/16:1), Sphingomyelin [extracellular]
   Genes: ABCB1 or ABCC1 Closed in the default model.

3913. Transport of Sphingomyelin (D18:1/17:0), EC 2.3.1.13
   Sm (D18:1/17:0), Sphingomyelin [cytosol] → Sm (D18:1/17:0), Sphingomyelin [extracellular] Closed in the default model.